One subsystem of 861.5 (emmamglass/PATHGENN), a genome-scale metabolic model of Fusobacterium ulcerans: 5 reactions and 6 genes.
The model file names no subsystems; reactions are grouped by the subsystem or pathway that their identifiers have in BiGG, VMH, KEGG or MetaCyc, so a group may be only a fragment of its pathway.
Identifiers like ful:C4N20_15255 are KEGG genes, often of other species, which seem to stand in for this genome's matching genes.

reaction | equation | compartment | EC | gene rule | PMID
3'-Phospho-5'-Adenylyl Sulfate 3'-Phosphohydrolase | H2O + 3-phosphoadenylylsulfate -> Phosphate + APS | cytosol | 3.1.3.7 | ful:C4N20_15255 | -
alkanesulfonate, reduced-FMN:oxygen oxidoreductase | Alkanesulfonate + O2 + FMNH2 <-> H2O + FMN + Sulfite + RCHO | cytosol | 1.14.14.5 | lao:AOX59_16365 or pam:PANA_1376 or cfon:HZU75_16575 | -
Sulfite Reductase (Ferredoxin) | 6 H+ + Sulfite + 6 Reducedferredoxin <-> 3 H2O + H2S + 6 Oxidizedferredoxin | cytosol | 1.8.7.1 | ful:C4N20_05420 | -
Phosphoadenylyl-Sulfate Reductase (Thioredoxin) | 3-phosphoadenylylsulfate + trdrd <-> Adenosine 3-5-bisphosphate + H+ + Sulfite + trdox | cytosol | 1.8.4.8 | mfs:MFS40622_0438 | -
Amp,Sulfite:Acceptor Oxidoreductase (Adenosine-5'-Phosphosulfate-Forming) | FAD + AMP + H+ + Sulfite -> APS + FADH2 | cytosol | 1.8.99.2 | - | -

Genes: ful:C4N20_15255, ful:C4N20_05420, lao:AOX59_16365, pam:PANA_1376, cfon:HZU75_16575, mfs:MFS40622_0438

Subsystem: Sulfur metabolism